Metabolic pathways - Sphingomonas hengshuiensis (part 7 of 9)
KEGG pathway sphi01100
Organism: Sphingomonas hengshuiensis (Prokaryotes > Bacteria > Alphaproteobacteria > Sphingomonas)
Projected from a reference pathway through KEGG orthologs, so not all of it need apply to this organism.

Further reactions:
- 2-Methylpropanoyl-CoA <=> [Dihydrolipoyllysine-residue (2-methylpropanoyl)transferase] S-(2-methylpropanoyl)dihydrolipoyllysine. 2-Methylpropanoyl-CoA + Enzyme N6-(dihydrolipoyl)lysine <=> CoA + [Dihydrolipoyllysine-residue (2-methylpropanoyl)transferase] S-(2-methylpropanoyl)dihydrolipoyllysine (R02662, EC 2.3.1.168). Catalysed by 2-oxoisovalerate dehydrogenase E2 component (dihydrolipoyl transacylase): TS85_18140.
- (9Z,12Z,15Z)-Octadecatrienoic acid <=> Phosphatidylcholine. Phosphatidylcholine + H2O <=> 1-Acyl-sn-glycero-3-phosphocholine + (9Z,12Z,15Z)-Octadecatrienoic acid (R07859, EC 3.1.1.4). Catalysed by phospholipase A1/A2: TS85_21085.
- (9Z,12Z,15Z)-Octadecatrienoic acid <=> Phosphatidylcholine. Phosphatidylcholine + H2O <=> 2-Acyl-sn-glycero-3-phosphocholine + (9Z,12Z,15Z)-Octadecatrienoic acid (R07860, EC 3.1.1.32). Catalysed by phospholipase A1/A2: TS85_21085.
- Phenylpyruvate <=> 2-Hydroxyphenylacetate. Phenylpyruvate + Oxygen <=> 2-Hydroxyphenylacetate + CO2 (R01372, EC 1.13.11.27). Catalysed by 4-hydroxyphenylpyruvate dioxygenase: TS85_11320.
- 2-Phenylacetamide <=> Phenylacetic acid. 2-Phenylacetamide + H2O <=> Phenylacetic acid + Ammonia (R02540, EC 3.5.1.4). Catalysed by amidase: TS85_04325, TS85_22650.
- Phenylacetic acid <=> Phenylacetaldehyde. Phenylacetaldehyde + NAD+ + H2O <=> Phenylacetic acid + NADH + H+ (R02536, EC 1.2.1.39). Catalysed by phenylacetaldehyde dehydrogenase: TS85_05645, TS85_14920, TS85_14985.
- 2,5-Dihydroxybenzoate <=> Maleylpyruvate. 2,5-Dihydroxybenzoate + Oxygen <=> Maleylpyruvate (R02656, EC 1.13.11.4). Catalysed by gentisate 1,2-dioxygenase: TS85_01610.
- L-Phenylalanine <=> L-Tyrosine. Tetrahydrobiopterin + L-Phenylalanine + Oxygen <=> Dihydrobiopterin + L-Tyrosine + H2O (R01795, EC 1.14.16.1). Catalysed by phenylalanine-4-hydroxylase: TS85_12360.
- 4-Hydroxyphenylacetaldehyde <=> 4-Hydroxyphenylacetate. 4-Hydroxyphenylacetaldehyde + NAD+ + H2O <=> 4-Hydroxyphenylacetate + NADH + H+ (R02695, EC 1.2.1.39). Catalysed by phenylacetaldehyde dehydrogenase: TS85_05645, TS85_14920, TS85_14985.
- Mandelonitrile <=> Prunasin. Prunasin + H2O <=> Mandelonitrile + D-Glucose (R02558, EC 3.2.1.21). Catalysed by beta-glucosidase: TS85_04160, TS85_07370, TS85_11250, TS85_12400, TS85_13105, TS85_14050, TS85_16930.
- Prunasin <=> Amygdalin. Prunasin + D-Glucose <=> Amygdalin + H2O (R02985, EC 3.2.1.21). Catalysed by beta-glucosidase: TS85_04160, TS85_07370, TS85_11250, TS85_12400, TS85_13105, TS85_14050, TS85_16930.
- Quercetin <=> Isoquercitrin. Isoquercitrin + H2O <=> Quercetin + beta-D-Glucose (R13065, EC 3.2.1.21). Catalysed by beta-glucosidase: TS85_04160, TS85_07370, TS85_11250, TS85_12400, TS85_13105, TS85_14050, TS85_16930.
- Feruloyl-CoA <=> 4-Hydroxy-3-methoxyphenyl-beta-hydroxypropanoyl-CoA. Feruloyl-CoA + H2O <=> 4-Hydroxy-3-methoxyphenyl-beta-hydroxypropanoyl-CoA (R05772, EC 4.1.2.61). Catalysed by feruloyl-CoA hydratase/lyase: TS85_18585.
- 4-Hydroxy-3-methoxyphenyl-beta-hydroxypropanoyl-CoA <=> 4-Hydroxy-3-methoxy-benzaldehyde. 4-Hydroxy-3-methoxyphenyl-beta-hydroxypropanoyl-CoA <=> 4-Hydroxy-3-methoxy-benzaldehyde + Acetyl-CoA (R05773, EC 4.1.2.61). Catalysed by feruloyl-CoA hydratase/lyase: TS85_18585.
- Itaconate <=> Itaconyl-CoA. ATP + Itaconate + CoA <=> ADP + Orthophosphate + Itaconyl-CoA (R02404, EC 6.2.1.5). Catalysed by succinyl-CoA synthetase alpha subunit: TS85_21455; succinyl-CoA synthetase beta subunit: sucC.
- 2-Deoxy-5-keto-D-gluconic acid 6-phosphate <=> 2-Deoxy-5-keto-D-gluconic acid. 2-Deoxy-5-keto-D-gluconic acid + ATP <=> 2-Deoxy-5-keto-D-gluconic acid 6-phosphate + ADP (R05661, EC 2.7.1.92). Catalysed by 5-dehydro-2-deoxygluconokinase: TS85_08290.
- GTP <=> GMP. GTP + H2O <=> GMP + Diphosphate (R00426, EC 3.6.1.9). Catalysed by nucleoside triphosphate diphosphatase: mazG.
- GTP <=> Guanosine 3'-diphosphate 5'-triphosphate. ATP + GTP <=> AMP + Guanosine 3'-diphosphate 5'-triphosphate (R00429, EC 2.7.6.5). Catalysed by GTP diphosphokinase / guanosine-3',5'-bis(diphosphate) 3'-diphosphatase: TS85_16635.
- Guanosine 3'-diphosphate 5'-triphosphate <=> Guanosine 3',5'-bis(diphosphate). Guanosine 3'-diphosphate 5'-triphosphate + H2O <=> Guanosine 3',5'-bis(diphosphate) + Orthophosphate (R03409, EC 3.6.1.11, 3.6.1.40). Catalysed by exopolyphosphatase / guanosine-5'-triphosphate,3'-diphosphate pyrophosphatase: TS85_06995, TS85_21105.
- Guanosine 3',5'-bis(diphosphate) <=> GDP. Guanosine 3',5'-bis(diphosphate) + H2O <=> GDP + Diphosphate (R00336, EC 3.1.7.2). Catalysed by GTP diphosphokinase / guanosine-3',5'-bis(diphosphate) 3'-diphosphatase: TS85_16635.
- GDP <=> GTP. GTP + Pyruvate <=> GDP + Phosphoenolpyruvate (R00430, EC 2.7.1.40). Catalysed by pyruvate kinase: TS85_22325.
- Xanthosine 5'-phosphate <=> Xanthosine. Xanthosine 5'-phosphate + H2O <=> Xanthosine + Orthophosphate (R02719, EC 3.1.3.5). Catalysed by 5'/3'-nucleotidase: TS85_09750.
- dGTP <=> dGMP. dGTP + H2O <=> dGMP + Diphosphate (R01855, EC 3.6.1.-). Catalysed by XTP/dITP diphosphohydrolase: TS85_16240.
- dGTP <=> Deoxyguanosine. dGTP + H2O <=> Deoxyguanosine + Triphosphate (R01856, EC 3.1.5.1). Catalysed by dGTPase: TS85_09990.
- Deoxyguanosine <=> dGMP. dGMP + H2O <=> Deoxyguanosine + Orthophosphate (R01968, EC 3.1.3.5). Catalysed by 5'/3'-nucleotidase: TS85_09750.
- Dihydrofolate <=> Folate. Dihydrofolate + NAD+ <=> Folate + NADH + H+ (R02235, EC 1.5.1.3). Catalysed by dihydrofolate reductase: TS85_17910.
- Folate <=> Tetrahydrofolate. Tetrahydrofolate + 2 NAD+ <=> Folate + 2 NADH + 2 H+ (R00937, EC 1.5.1.3). Catalysed by dihydrofolate reductase: TS85_17910.
- Tetrahydrofolate <=> 10-Formyltetrahydrofolate. 10-Formyltetrahydrofolate + H2O <=> Formate + Tetrahydrofolate (R00944, EC 3.5.1.10). Catalysed by formyltetrahydrofolate deformylase: purU (TS85_00755), purU (TS85_14195).
- Folinic acid <=> 5,10-Methenyltetrahydrofolate. ATP + Folinic acid + H+ <=> ADP + Orthophosphate + 5,10-Methenyltetrahydrofolate (R02301, EC 6.3.3.2). Catalysed by 5-formyltetrahydrofolate cyclo-ligase: TS85_08970.
- Tetrahydrofolate <=> 10-Formyltetrahydrofolate. L-Methionyl-tRNA + 10-Formyltetrahydrofolate <=> Tetrahydrofolate + N-Formylmethionyl-tRNA (R03940, EC 2.1.2.9). Catalysed by methionyl-tRNA formyltransferase: TS85_06160.
- Tetrahydrofolate <=> 5,10-Methenyltetrahydrofolate. 5'-Phosphoribosylglycinamide + 5,10-Methenyltetrahydrofolate + H2O <=> 5'-Phosphoribosyl-N-formylglycinamide + Tetrahydrofolate (R04326, EC 2.1.2.2). Catalysed by phosphoribosylglycinamide formyltransferase 1: TS85_06970.
- Folate <=> Tetrahydrofolate. Tetrahydrofolate + 2 NADP+ <=> Folate + 2 NADPH + 2 H+ (R00940, EC 1.5.1.3). Catalysed by dihydrofolate reductase: TS85_17910.
- Dihydrofolate <=> Folate. Dihydrofolate + NADP+ <=> Folate + NADPH + H+ (R02236, EC 1.5.1.3). Catalysed by dihydrofolate reductase: TS85_17910.
- Thiosulfate <=> Sulfite. Thiosulfate + Cyanide ion <=> Sulfite + Thiocyanate (R01931, EC 2.8.1.1). Catalysed by thiosulfate/3-mercaptopyruvate sulfurtransferase: sseA.
- AMP <=> Adenine. AMP + H2O <=> Adenine + D-Ribose 5-phosphate (R00182, EC 3.2.2.4). Catalysed by AMP nucleosidase: TS85_06350.
- Adenosine <=> Adenine. Adenosine + Orthophosphate <=> Adenine + alpha-D-Ribose 1-phosphate (R01561, EC 2.4.2.1). Catalysed by purine-nucleoside/S-methyl-5'-thioadenosine phosphorylase / adenosine deaminase: TS85_22130.
- AMP <=> Adenine. AMP + Diphosphate <=> Adenine + 5-Phospho-alpha-D-ribose 1-diphosphate (R00190, EC 2.4.2.7). Catalysed by adenine phosphoribosyltransferase: TS85_02375.
- ATP <=> AMP. ATP + H2O <=> AMP + Diphosphate (R00087, EC 3.6.1.9). Catalysed by nucleoside triphosphate diphosphatase: mazG.
- dATP <=> dADP. dATP + Pyruvate <=> dADP + Phosphoenolpyruvate (R01138, EC 2.7.1.40). Catalysed by pyruvate kinase: TS85_22325.
- dADP <=> dAMP. ATP + dAMP <=> ADP + dADP (R01547, EC 2.7.4.3). Catalysed by adenylate kinase: TS85_15280.
- dAMP <=> Deoxyadenosine. dAMP + H2O <=> Deoxyadenosine + Orthophosphate (R02088, EC 3.1.3.5). Catalysed by 5'/3'-nucleotidase: TS85_09750.
- Methanesulfonic acid <=> Sulfite. Methanesulfonic acid + Reduced FMN + Oxygen <=> FMN + Sulfite + H2O + Formaldehyde (R10206, EC 1.14.14.34, 1.14.14.5). Catalysed by FMN reductase: TS85_04560, TS85_19440; alkanesulfonate monooxygenase: TS85_00700.
- L-Methionine <=> Methanethiol. L-Methionine + H2O <=> Methanethiol + Ammonia + 2-Oxobutanoate (R00654, EC 4.4.1.11). Catalysed by methionine-gamma-lyase: TS85_22600.
- L-Methionine <=> L-Methionine S-oxide. L-Methionine + Thioredoxin disulfide + H2O <=> L-Methionine S-oxide + Thioredoxin (R02025, EC 1.8.4.14). Catalysed by L-methionine (R)-S-oxide reductase: TS85_15525.
- Cob(I)yrinate a,c diamide <=> Adenosyl cobyrinate a,c diamide. Cob(I)yrinate a,c diamide + ATP <=> Adenosyl cobyrinate a,c diamide + Triphosphate (R05220, EC 2.5.1.17). Catalysed by cob(I)alamin adenosyltransferase: TS85_16715.
- Phytyl diphosphate <=> Geranylgeranyl diphosphate. Geranylgeranyl diphosphate + 3 H+ + 3 NADPH <=> Phytyl diphosphate + 3 NADP+ (R02063, EC 1.3.1.83). Catalysed by geranylgeranyl diphosphate/geranylgeranyl-bacteriochlorophyllide a reductase: TS85_23035.
- 1-(5'-Phosphoribosyl)-5-amino-4-imidazolecarboxamide <=> 5-Amino-4-imidazolecarboxyamide. 1-(5'-Phosphoribosyl)-5-amino-4-imidazolecarboxamide + Diphosphate <=> 5-Amino-4-imidazolecarboxyamide + 5-Phospho-alpha-D-ribose 1-diphosphate (R04378, EC 2.4.2.7). Catalysed by adenine phosphoribosyltransferase: TS85_02375.
- Hypoxanthine <=> Adenine. Adenine + H2O <=> Hypoxanthine + Ammonia (R01244, EC 3.5.4.2). Catalysed by adenine deaminase: TS85_08700.
- all-trans-Neurosporene <=> Chloroxanthin. all-trans-Neurosporene + H2O <=> Chloroxanthin (R07532, EC 4.2.1.131). Catalysed by carotenoid 1,2-hydratase: TS85_22885.
- Chloroxanthin <=> 3,4-Dihydrospheroidene. Chloroxanthin + S-Adenosyl-L-methionine <=> 3,4-Dihydrospheroidene + S-Adenosyl-L-homocysteine (R07533, EC 2.1.1.210). Catalysed by demethylspheroidene O-methyltransferase: TS85_22895.
- Chloroxanthin <=> Demethylspheroidene (R07534, EC 1.3.99.27). Catalysed by 1-hydroxycarotenoid 3,4-desaturase: TS85_22890.
- Demethylspheroidene <=> Spheroidene. Demethylspheroidene + S-Adenosyl-L-methionine <=> Spheroidene + S-Adenosyl-L-homocysteine (R07535, EC 2.1.1.210). Catalysed by demethylspheroidene O-methyltransferase: TS85_22895.
- Spheroidene <=> Hydroxyspheroidene. Spheroidene + H2O <=> Hydroxyspheroidene (R07536, EC 4.2.1.131). Catalysed by carotenoid 1,2-hydratase: TS85_22885.
- Spheroidenone <=> Hydroxyspheroidenone. Spheroidenone + H2O <=> Hydroxyspheroidenone (R07539, EC 4.2.1.131). Catalysed by carotenoid 1,2-hydratase: TS85_22885.
- Dimethylallyl diphosphate <=> tRNA containing 6-isopentenyladenosine. Dimethylallyl diphosphate + tRNA adenine <=> Diphosphate + tRNA containing 6-isopentenyladenosine (R01122, EC 2.5.1.75). Catalysed by tRNA dimethylallyltransferase: TS85_11900.
- 3-Methyl-2-oxobutanoic acid <=> L-Valine. L-Valine + H2O + NAD+ <=> 3-Methyl-2-oxobutanoic acid + Ammonia + NADH + H+ (R01434, EC 1.4.1.9). Catalysed by leucine dehydrogenase: TS85_08180, TS85_11675.
- 3-Methyl-2-oxobutanoic acid <=> [Dihydrolipoyllysine-residue (2-methylpropanoyl)transferase] S-(2-methylpropanoyl)dihydrolipoyllysine. 3-Methyl-2-oxobutanoic acid + Enzyme N6-(lipoyl)lysine <=> [Dihydrolipoyllysine-residue (2-methylpropanoyl)transferase] S-(2-methylpropanoyl)dihydrolipoyllysine + CO2 (R01701, EC 1.2.4.4). Catalysed by 2-oxoisovalerate dehydrogenase E1 component subunit alpha: TS85_18125; 2-oxoisovalerate dehydrogenase E1 component subunit beta: TS85_18135.
- 2-Oxobutanoate <=> 2-(alpha-Hydroxypropyl)thiamine diphosphate. 2-Oxobutanoate + Thiamin diphosphate <=> 2-(alpha-Hydroxypropyl)thiamine diphosphate + CO2 (R10996, EC 1.2.4.4). Catalysed by 2-oxoisovalerate dehydrogenase E1 component subunit alpha: TS85_18125; 2-oxoisovalerate dehydrogenase E1 component subunit beta: TS85_18135.
- 2-(alpha-Hydroxypropyl)thiamine diphosphate <=> Enzyme N6-(S-propyldihydrolipoyl)lysine. 2-(alpha-Hydroxypropyl)thiamine diphosphate + Enzyme N6-(lipoyl)lysine <=> Enzyme N6-(S-propyldihydrolipoyl)lysine + Thiamin diphosphate (R10997, EC 1.2.4.4). Catalysed by 2-oxoisovalerate dehydrogenase E1 component subunit alpha: TS85_18125; 2-oxoisovalerate dehydrogenase E1 component subunit beta: TS85_18135.
- (S)-3-Methyl-2-oxopentanoic acid <=> L-Isoleucine. L-Isoleucine + NAD+ + H2O <=> (S)-3-Methyl-2-oxopentanoic acid + Ammonia + NADH + H+ (R02196, EC 1.4.1.9). Catalysed by leucine dehydrogenase: TS85_08180, TS85_11675.
- (S)-3-Methyl-2-oxopentanoic acid <=> [Dihydrolipoyllysine-residue (2-methylpropanoyl)transferase] S-(2-methylbutanoyl)dihydrolipoyllysine. (S)-3-Methyl-2-oxopentanoic acid + Enzyme N6-(lipoyl)lysine <=> [Dihydrolipoyllysine-residue (2-methylpropanoyl)transferase] S-(2-methylbutanoyl)dihydrolipoyllysine + CO2 (R04225, EC 1.2.4.4). Catalysed by 2-oxoisovalerate dehydrogenase E1 component subunit alpha: TS85_18125; 2-oxoisovalerate dehydrogenase E1 component subunit beta: TS85_18135.
- (S)-2-Methylbutanoyl-CoA <=> [Dihydrolipoyllysine-residue (2-methylpropanoyl)transferase] S-(2-methylbutanoyl)dihydrolipoyllysine. (S)-2-Methylbutanoyl-CoA + Enzyme N6-(dihydrolipoyl)lysine <=> CoA + [Dihydrolipoyllysine-residue (2-methylpropanoyl)transferase] S-(2-methylbutanoyl)dihydrolipoyllysine (R03174, EC 2.3.1.168). Catalysed by 2-oxoisovalerate dehydrogenase E2 component (dihydrolipoyl transacylase): TS85_18140.
- alpha-D-Glucose <=> D-Fructose (R00878, EC 5.3.1.5). Catalysed by xylose isomerase: TS85_09690.
- D-Fructose <=> D-Fructose 6-phosphate. ATP + D-Fructose <=> ADP + D-Fructose 6-phosphate (R00760, EC 2.7.1.4). Catalysed by fructokinase: TS85_01045, TS85_12990.
- D-Fructose 1-phosphate <=> Glycerone phosphate. D-Fructose 1-phosphate <=> Glycerone phosphate + D-Glyceraldehyde (R02568, EC 4.1.2.13). Catalysed by fructose-bisphosphate aldolase, class I: TS85_08930.
- D-Mannose <=> D-Mannose 6-phosphate. Protein N(pi)-phospho-L-histidine + D-Mannose <=> Protein histidine + D-Mannose 6-phosphate (R02630, EC 2.7.1.191). Catalysed by mannose PTS system EIIA component: TS85_06200.
- alpha-D-Glucose <=> beta-D-Glucose (R01602, EC 5.1.3.3). Catalysed by aldose 1-epimerase: TS85_12965, TS85_13120.
- beta-D-Glucose <=> beta-D-Glucose 6-phosphate. ATP + beta-D-Glucose <=> ADP + beta-D-Glucose 6-phosphate (R01600, EC 2.7.1.2). Catalysed by glucokinase: TS85_02735, TS85_05945.
- CTP <=> CMP. CTP + H2O <=> CMP + Diphosphate (R00515, EC 3.6.1.9, 3.6.1.-). Catalysed by nucleoside triphosphate diphosphatase: mazG; nucleoside triphosphate pyrophosphatase: TS85_01075, TS85_20045.
- CMP <=> Cytidine. CMP + H2O <=> Cytidine + Orthophosphate (R00511, EC 3.1.3.5). Catalysed by 5'/3'-nucleotidase: TS85_09750.
- Cytidine <=> Uridine. Cytidine + H2O <=> Uridine + Ammonia (R01878, EC 3.5.4.5). Catalysed by cytidine deaminase: TS85_09280.
- CDP <=> CMP. ATP + CMP <=> ADP + CDP (R00512, EC 2.7.4.25). Catalysed by CMP/dCMP kinase: TS85_02870.
- dCTP <=> dUTP. dCTP + H2O <=> dUTP + Ammonia (R02325, EC 3.5.4.13). Catalysed by dCTP deaminase: dcd (TS85_07005).
- dUDP <=> dUMP. ATP + dUMP <=> ADP + dUDP (R02098, EC 2.7.4.9). Catalysed by dTMP kinase: TS85_11200.
- L-Serine <=> 5,10-Methylenetetrahydromethanopterin. L-Serine + 5,6,7,8-Tetrahydromethanopterin <=> 5,10-Methylenetetrahydromethanopterin + Glycine + H2O (R09099, EC 2.1.2.1). Catalysed by glycine hydroxymethyltransferase: glyA.
- N-Acetyl-D-glucosamine <=> N-Acetyl-alpha-D-glucosamine 1-phosphate. N-Acetyl-D-glucosamine + ATP <=> N-Acetyl-alpha-D-glucosamine 1-phosphate + ADP (R08968, EC 2.7.1.162, 2.7.1.-). Catalysed by N-acetylmuramate 1-kinase: TS85_06400.
- Chitobiose <=> N-Acetyl-D-glucosamine. Chitobiose + H2O <=> 2 N-Acetyl-D-glucosamine (R00022, EC 3.2.1.52). Catalysed by beta-N-acetylhexosaminidase: TS85_09955, TS85_10335.
- Uroporphyrinogen I <=> Coproporphyrinogen I. Uroporphyrinogen I <=> Coproporphyrinogen I + 4 CO2 (R04972, EC 4.1.1.37). Catalysed by uroporphyrinogen decarboxylase: TS85_20055.
- Protoporphyrin <=> Magnesium protoporphyrin. ATP + Protoporphyrin + Magnesium cation + H2O <=> ADP + Orthophosphate + Magnesium protoporphyrin + 2 H+ (R03877, EC 6.6.1.1). Catalysed by magnesium chelatase subunit H: bchH (TS85_22995); magnesium chelatase subunit D: TS85_22870; magnesium chelatase subunit I: TS85_22865.
- Magnesium protoporphyrin <=> Magnesium protoporphyrin monomethyl ester. S-Adenosyl-L-methionine + Magnesium protoporphyrin <=> S-Adenosyl-L-homocysteine + Magnesium protoporphyrin monomethyl ester (R04237, EC 2.1.1.11). Catalysed by magnesium-protoporphyrin O-methyltransferase: TS85_22985.
- Links NADPH + Magnesium protoporphyrin monomethyl ester and NADP+ + Divinylprotochlorophyllide. Magnesium protoporphyrin monomethyl ester + 3 NADPH + 3 H+ + 3 Oxygen <=> Divinylprotochlorophyllide + 3 NADP+ + 5 H2O (R10068, EC 1.14.13.81). Catalysed by magnesium-protoporphyrin IX monomethyl ester (oxidative) cyclase: TS85_22955.
- Chlorophyllide <=> Chlorophyll a. Chlorophyllide + Phytyl diphosphate <=> Chlorophyll a + Diphosphate (R06284, EC 2.5.1.62). Catalysed by chlorophyll/bacteriochlorophyll a synthase: TS85_23025.
- Protochlorophyllide <=> Chlorophyllide. Chlorophyllide + Oxidized ferredoxin + 2 ADP + 2 Orthophosphate <=> Protochlorophyllide + Reduced ferredoxin + 2 ATP + 2 H2O (R06282, EC 1.3.7.7). Catalysed by light-independent protochlorophyllide reductase subunit L: chlL (TS85_22990); light-independent protochlorophyllide reductase subunit B: TS85_23000.
- Heme <=> Heme O. Heme + H2O + trans,trans-Farnesyl diphosphate <=> Heme O + Diphosphate (R07411, EC 2.5.1.141). Catalysed by heme o synthase: TS85_16850.
- Heme O <=> Heme A. Heme O + H2O + 2 Acceptor <=> Heme A + 2 Reduced acceptor (R07412, EC 1.17.99.9). Catalysed by heme a synthase: TS85_12495.
- L-Proline <=> Hydroxyproline. L-Proline + 2-Oxoglutarate + Oxygen <=> Hydroxyproline + Succinate + CO2 (R01252, EC 1.14.11.2). Catalysed by prolyl 4-hydroxylase: TS85_08575, TS85_11690.
- Hydroxyproline <=> L-1-Pyrroline-3-hydroxy-5-carboxylate. Hydroxyproline + NAD+ <=> L-1-Pyrroline-3-hydroxy-5-carboxylate + NADH + H+ (R03291, EC 1.5.1.2). Catalysed by pyrroline-5-carboxylate reductase: TS85_12445.
- Hydroxyproline <=> L-1-Pyrroline-3-hydroxy-5-carboxylate. Hydroxyproline + NADP+ <=> L-1-Pyrroline-3-hydroxy-5-carboxylate + NADPH + H+ (R03293, EC 1.5.1.2). Catalysed by pyrroline-5-carboxylate reductase: TS85_12445.
- UMP <=> UTP. UTP + H2O <=> UMP + Diphosphate (R00662, EC 3.6.1.9, 3.6.1.-). Catalysed by nucleoside triphosphate diphosphatase: mazG; nucleoside triphosphate pyrophosphatase: TS85_01075, TS85_20045.
- UMP <=> Uridine. UMP + H2O <=> Uridine + Orthophosphate (R00963, EC 3.1.3.5). Catalysed by 5'/3'-nucleotidase: TS85_09750.
- Thiamin diphosphate <=> Thiamin triphosphate. Thiamin diphosphate + ADP <=> Thiamin triphosphate + AMP (R11319, EC 2.7.4.3). Catalysed by adenylate kinase: TS85_15280.
- 1-Phosphatidyl-D-myo-inositol <=> Inositol 1-phosphate. 1-Phosphatidyl-D-myo-inositol + H2O <=> Inositol 1-phosphate + 1,2-Diacyl-sn-glycerol (R03332, EC 3.1.4.3). Catalysed by phospholipase C: TS85_12050.
- Inositol 1-phosphate <=> myo-Inositol. Inositol 1-phosphate + H2O <=> myo-Inositol + Orthophosphate (R01185, EC 3.1.3.25). Catalysed by myo-inositol-1(or 4)-monophosphatase: TS85_08890, TS85_16245.
- myo-Inositol <=> 2,4,6/3,5-Pentahydroxycyclohexanone. myo-Inositol + NAD+ <=> 2,4,6/3,5-Pentahydroxycyclohexanone + NADH + H+ (R01183, EC 1.1.1.18). Catalysed by myo-inositol 2-dehydrogenase / D-chiro-inositol 1-dehydrogenase: TS85_08295.
- 2,4,6/3,5-Pentahydroxycyclohexanone <=> 3D-3,5/4-Trihydroxycyclohexane-1,2-dione. 2,4,6/3,5-Pentahydroxycyclohexanone <=> 3D-3,5/4-Trihydroxycyclohexane-1,2-dione + H2O (R02782, EC 4.2.1.44). Catalysed by inosose dehydratase: TS85_08280.
- 3D-3,5/4-Trihydroxycyclohexane-1,2-dione <=> 5-Deoxy-D-glucuronate. 3D-3,5/4-Trihydroxycyclohexane-1,2-dione + H2O <=> 5-Deoxy-D-glucuronate (R08603, EC 3.7.1.22). Catalysed by 3D-(3,5/4)-trihydroxycyclohexane-1,2-dione acylhydrolase (decyclizing): TS85_08285.
- Triacylated phosphatidyl-myo-inositol dimannoside <=> Triacylated phosphatidyl-myo-inositol trimannoside. GDP-D-mannose + Triacylated phosphatidyl-myo-inositol dimannoside <=> GDP + Triacylated phosphatidyl-myo-inositol trimannoside (R11994, EC 2.4.1.-). Catalysed by alpha-1,6-mannosyltransferase: TS85_16785.
- Menaquinone <=> Menaquinol. Menaquinone + H+ + NADH <=> Menaquinol + NAD+ (R02964, EC 1.6.5.2). Catalysed by NAD(P)H dehydrogenase (quinone): TS85_16440; NAD(P)H dehydrogenase (quinone): TS85_15540; NAD(P)H dehydrogenase (quinone): TS85_02600.
- 3,4-Dihydroxybenzoate <=> 4-Carboxy-2-hydroxymuconate semialdehyde. 3,4-Dihydroxybenzoate + Oxygen <=> 4-Carboxy-2-hydroxymuconate semialdehyde (R01632, EC 1.13.11.8). Catalysed by protocatechuate 4,5-dioxygenase, alpha chain: TS85_18515; protocatechuate 4,5-dioxygenase, beta chain: TS85_18520.
- 4-Hydroxybenzoate <=> 3,4-Dihydroxybenzoate. 4-Hydroxybenzoate + Oxygen + NADPH + H+ <=> 3,4-Dihydroxybenzoate + NADP+ + H2O (R01298, EC 1.14.13.2). Catalysed by p-hydroxybenzoate 3-monooxygenase: TS85_18530.
- 2-Polyprenyl-6-methoxyphenol <=> 2-Polyprenyl-6-methoxy-1,4-benzoquinone. 2-Polyprenyl-6-methoxyphenol + Oxygen <=> 2-Polyprenyl-6-methoxy-1,4-benzoquinone + H2O (R08773, EC 1.14.13.-). Catalysed by 2-octaprenyl-6-methoxyphenol hydroxylase: TS85_20400.
- 2-Polyprenyl-6-methoxy-1,4-benzoquinone <=> 2-Polyprenyl-3-methyl-6-methoxy-1,4-benzoquinone. 2-Polyprenyl-6-methoxy-1,4-benzoquinone + S-Adenosyl-L-methionine <=> 2-Polyprenyl-3-methyl-6-methoxy-1,4-benzoquinone + S-Adenosyl-L-homocysteine (R08774). Catalysed by demethylmenaquinone methyltransferase / 2-methoxy-6-polyprenyl-1,4-benzoquinol methylase: ubiE.
- 2-Polyprenyl-3-methyl-6-methoxy-1,4-benzoquinone <=> 2-Polyprenyl-3-methyl-5-hydroxy-6-methoxy-1,4-benzoquinone. 2-Polyprenyl-3-methyl-6-methoxy-1,4-benzoquinone + Reduced acceptor + Oxygen <=> 2-Polyprenyl-3-methyl-5-hydroxy-6-methoxy-1,4-benzoquinone + Acceptor + H2O (R08775, EC 1.14.13.-). Catalysed by 3-demethoxyubiquinol 3-hydroxylase: TS85_18415.
- Links Ubiquinol and Ubiquinone. 2 Ubiquinol + Oxygen + 4 H+ <=> 2 Ubiquinone + 2 H2O + 4 H+ (R11325, EC 7.1.1.7). Catalysed by cytochrome bd ubiquinol oxidase subunit I: TS85_13645, ubiquinol; cytochrome bd ubiquinol oxidase subunit II: TS85_13640.
- Links Ubiquinol and Ubiquinone. 2 Ubiquinol + Oxygen + 8 H+ <=> 2 Ubiquinone + 2 H2O + 8 H+ (R11335, EC 7.1.1.3). Catalysed by cytochrome o ubiquinol oxidase subunit II: TS85_00290; cytochrome o ubiquinol oxidase subunit I: TS85_00285.
- meso-2,6-Diaminoheptanedioate <=> UDP-N-acetylmuramoyl-L-alanyl-gamma-D-glutamyl-meso-2,6-diaminopimelate. ATP + UDP-N-acetylmuramoyl-L-alanyl-D-glutamate + meso-2,6-Diaminoheptanedioate <=> ADP + Orthophosphate + UDP-N-acetylmuramoyl-L-alanyl-gamma-D-glutamyl-meso-2,6-diaminopimelate (R02788, EC 6.3.2.13). Catalysed by UDP-N-acetylmuramoyl-L-alanyl-D-glutamate--2,6-diaminopimelate ligase: TS85_10060.
- UDP-N-acetylmuramoyl-L-alanyl-gamma-D-glutamyl-meso-2,6-diaminopimelate <=> UDP-N-acetylmuramoyl-L-alanyl-D-glutamyl-6-carboxy-L-lysyl-D-alanyl-D-alanine. ATP + UDP-N-acetylmuramoyl-L-alanyl-gamma-D-glutamyl-meso-2,6-diaminopimelate + D-Alanyl-D-alanine <=> ADP + Orthophosphate + UDP-N-acetylmuramoyl-L-alanyl-D-glutamyl-6-carboxy-L-lysyl-D-alanyl-D-alanine (R04617, EC 6.3.2.10). Catalysed by UDP-N-acetylmuramoyl-tripeptide--D-alanyl-D-alanine ligase: TS85_10055.
- UDP-N-acetylmuramoyl-L-alanyl-D-glutamyl-6-carboxy-L-lysyl-D-alanyl-D-alanine <=> Undecaprenyl-diphospho-N-acetylmuramoyl-L-alanyl-D-glutamyl-meso-2,6-diaminopimeloyl-D-alanyl-D-alanine. UDP-N-acetylmuramoyl-L-alanyl-D-glutamyl-6-carboxy-L-lysyl-D-alanyl-D-alanine + di-trans,poly-cis-Undecaprenyl phosphate <=> UMP + Undecaprenyl-diphospho-N-acetylmuramoyl-L-alanyl-D-glutamyl-meso-2,6-diaminopimeloyl-D-alanyl-D-alanine (R05630, EC 2.7.8.13). Catalysed by phospho-N-acetylmuramoyl-pentapeptide-transferase: mraY (TS85_10050).
- Undecaprenyl-diphospho-N-acetylmuramoyl-L-alanyl-D-glutamyl-meso-2,6-diaminopimeloyl-D-alanyl-D-alanine <=> Undecaprenyl-diphospho-N-acetylmuramoyl-(N-acetylglucosamine)-L-alanyl-D-glutamyl-meso-2,6-diaminopimeloyl-D-alanyl-D-alanine. Undecaprenyl-diphospho-N-acetylmuramoyl-L-alanyl-D-glutamyl-meso-2,6-diaminopimeloyl-D-alanyl-D-alanine + UDP-N-acetyl-alpha-D-glucosamine <=> Undecaprenyl-diphospho-N-acetylmuramoyl-(N-acetylglucosamine)-L-alanyl-D-glutamyl-meso-2,6-diaminopimeloyl-D-alanyl-D-alanine + UDP (R05032, EC 2.4.1.227). Catalysed by UDP-N-acetylglucosamine--N-acetylmuramyl-(pentapeptide) pyrophosphoryl-undecaprenol N-acetylglucosamine transferase: TS85_10035.
- UDP-glucose <=> D-Glucose 1-phosphate. UDP-glucose + H2O <=> UMP + D-Glucose 1-phosphate (R00287, EC 3.6.1.9). Catalysed by nucleoside triphosphate diphosphatase: mazG.
- Sucrose <=> D-Glucose + D-Fructose. Sucrose + H2O <=> D-Fructose + D-Glucose (R00801, EC 3.2.1.20). Catalysed by alpha-glucosidase: TS85_17970.
- D-Glucose <=> Sucrose. D-Glucose + Levan <=> Sucrose + Levan (R05140, EC 2.4.1.10). Catalysed by levansucrase: TS85_13025.
- UDP-glucose <=> alpha,alpha'-Trehalose 6-phosphate. UDP-glucose + alpha-D-Glucose 6-phosphate <=> UDP + alpha,alpha'-Trehalose 6-phosphate (R02737, EC 2.4.1.15). Catalysed by trehalose 6-phosphate synthase: TS85_16610.
- alpha,alpha'-Trehalose 6-phosphate <=> alpha,alpha-Trehalose. alpha,alpha'-Trehalose 6-phosphate + H2O <=> alpha,alpha-Trehalose + Orthophosphate (R02778, EC 3.1.3.12). Catalysed by trehalose 6-phosphate phosphatase: TS85_16600.
- UDP-glucose <=> Cellulose. UDP-glucose + Cellulose <=> UDP + Cellulose (R02889, EC 2.4.1.12). Catalysed by cellulose synthase (UDP-forming): TS85_08140.
- Cellobiose <=> D-Glucose. Cellobiose + H2O <=> 2 D-Glucose (R00306, EC 3.2.1.21). Catalysed by beta-glucosidase: TS85_04160, TS85_07370, TS85_11250, TS85_12400, TS85_13105, TS85_14050, TS85_16930.
- Cellodextrin <=> Cellobiose. Cellodextrin + (n-2) H2O <=> (n-2) D-Glucose + Cellobiose (R02887, EC 3.2.1.21). Catalysed by beta-glucosidase: TS85_04160, TS85_07370, TS85_11250, TS85_12400, TS85_13105, TS85_14050, TS85_16930.
- beta-D-Glucoside <=> D-Glucose. beta-D-Glucoside + H2O <=> D-Glucose + ROH (R03527, EC 3.2.1.21). Catalysed by beta-glucosidase: TS85_04160, TS85_07370, TS85_11250, TS85_12400, TS85_13105, TS85_14050, TS85_16930.
- D-Glucuronolactone <=> D-Glucarate. D-Glucuronolactone + NAD+ + 2 H2O <=> D-Glucarate + NADH + H+ (R02957, EC 1.2.1.3). Catalysed by aldehyde dehydrogenase (NAD+): TS85_07915, TS85_13340.
- 2-Dehydro-3-deoxy-L-arabinonate <=> 2,5-Dioxopentanoate. 2-Dehydro-3-deoxy-L-arabinonate <=> 2,5-Dioxopentanoate + H2O (R02278, EC 4.2.1.43). Catalysed by 2-keto-3-deoxy-L-arabinonate dehydratase: TS85_03755.
- O-Succinyl-L-homoserine <=> L-Homocysteine. O-Succinyl-L-homoserine + Hydrogen sulfide <=> L-Homocysteine + Succinate (R01288, EC 2.5.1.-). Catalysed by O-succinylhomoserine sulfhydrylase: TS85_03040.
- Toluate <=> cis-1,2-Dihydroxy-4-methylcyclohexa-3,5-diene-1-carboxylate. Toluate + Oxygen + NADPH + H+ <=> cis-1,2-Dihydroxy-4-methylcyclohexa-3,5-diene-1-carboxylate + NADP+ (R05291, EC 1.14.12.-). Catalysed by benzoate/toluate 1,2-dioxygenase subunit alpha: TS85_21695; benzoate/toluate 1,2-dioxygenase subunit beta: TS85_21690.
- Indole-3-acetaldehyde <=> Indole-3-acetate. Indole-3-acetaldehyde + NAD+ + H2O <=> Indole-3-acetate + NADH + H+ (R02678, EC 1.2.1.3). Catalysed by aldehyde dehydrogenase (NAD+): TS85_07915, TS85_13340.
- (Indol-3-yl)acetamide <=> Indole-3-acetate. (Indol-3-yl)acetamide + H2O <=> Indole-3-acetate + Ammonia (R03096, EC 3.5.1.4). Catalysed by amidase: TS85_04325, TS85_22650.
- 3-Indoleacetonitrile <=> Indole-3-acetate. 3-Indoleacetonitrile + 2 H2O <=> Indole-3-acetate + Ammonia (R03093, EC 3.5.5.1). Catalysed by nitrilase: TS85_01605.
- Benzoyl-CoA <=> Benzoate. ATP + Benzoate + CoA <=> AMP + Diphosphate + Benzoyl-CoA (R01422, EC 6.2.1.25). Catalysed by benzoate-CoA ligase: TS85_01660.
